Biosynthesis of secondary metabolites - Streptomyces bathyalis (part 2 of 3)
KEGG pathway sbat01110
Organism: Streptomyces bathyalis (Prokaryotes > Bacteria > Actinomycetota > Streptomyces)
Derived from the reference map by orthology, which does not show that the pathway is active here.

Ergothioneine biosynthesis, bacteria, histidine => ergothioneine (module M01062, partly present)
2) New starting compound: L-Histidine => Hercynine. L-Histidine + 3 S-Adenosyl-L-methionine + H+ <=> Hercynine + 3 S-Adenosyl-L-homocysteine (R01169, EC 2.1.1.44). Catalysed by L-histidine Nalpha-methyltransferase: egtD (G4Z16_03275).
3) gamma-L-Glutamyl-L-cysteine + Hercynine => gamma-L-Glutamyl-S-(hercyn-2-yl)-L-cysteine S-oxide. Hercynine + gamma-L-Glutamyl-L-cysteine + Oxygen <=> gamma-L-Glutamyl-S-(hercyn-2-yl)-L-cysteine S-oxide + H2O (R11013, EC 1.14.99.50). Catalysed by gamma-glutamyl hercynylcysteine S-oxide synthase: G4Z16_03285.
4) gamma-L-Glutamyl-S-(hercyn-2-yl)-L-cysteine S-oxide => S-(Hercyn-2-yl)-L-cysteine S-oxide. gamma-L-Glutamyl-S-(hercyn-2-yl)-L-cysteine S-oxide + H2O <=> S-(Hercyn-2-yl)-L-cysteine S-oxide + L-Glutamate (R11021, EC 3.5.1.118). Catalysed by gamma-glutamyl hercynylcysteine S-oxide hydrolase: egtC (G4Z16_03280).
5) S-(Hercyn-2-yl)-L-cysteine S-oxide => Ergothioneine. Reaction R11023. No gene is listed for this step.

Zeaxanthin biosynthesis, lycopene => beta-carotene => zeaxanthin (module M01045, partly present)
1) Lycopene <=> gamma-Carotene (R05341, EC 5.5.1.19). Catalysed by lycopene beta-cyclase: G4Z16_15750.
2) gamma-Carotene <=> beta-Carotene (R03824, EC 5.5.1.19). Catalysed by lycopene beta-cyclase: G4Z16_15750.
3) beta-Carotene <=> beta-Cryptoxanthin. Reaction R07558. No gene is listed for this step.
4) beta-Cryptoxanthin <=> Zeaxanthin. Reaction R07559. No gene is listed for this step.

Further reactions
- Malonyl-CoA <=> 3,5,7,9,11,13,15-Heptaoxo-hexadecanoyl-[acp]. 8 Malonyl-CoA + Acyl-carrier protein <=> 3,5,7,9,11,13,15-Heptaoxo-hexadecanoyl-[acp] + 8 CO2 + 8 CoA (R09258, EC 2.3.1.-). Catalysed by minimal PKS ketosynthase (KS/KS alpha): G4Z16_23870; minimal PKS chain-length factor (CLF/KS beta): G4Z16_23875; minimal PKS acyl carrier protein: G4Z16_23880.
- 3,5,7,9,11,13,15-Heptaoxo-hexadecanoyl-[acp] <=> 7,9,12-Octaketide intermediate 1 (R09259). Catalysed by minimal PKS ketosynthase (KS/KS alpha): G4Z16_23870; minimal PKS chain-length factor (CLF/KS beta): G4Z16_23875; minimal PKS acyl carrier protein: G4Z16_23880.
- Malonamoyl-[acyl-carrier protein] + Malonyl-CoA <=> 18-Carbamoyl-3,5,7,9,11,13,15,17-octaoxooctadecanoyl-[acp]. Malonamoyl-[acyl-carrier protein] + 8 Malonyl-CoA <=> 18-Carbamoyl-3,5,7,9,11,13,15,17-octaoxooctadecanoyl-[acp] + 8 CO2 + 8 CoA (R11516, EC 2.3.1.260). Catalysed by minimal PKS ketosynthase (KS/KS alpha): G4Z16_23870; minimal PKS chain-length factor (CLF/KS beta): G4Z16_23875; minimal PKS acyl carrier protein: G4Z16_23880.
- Malonyl-CoA <=> 3,5,7,9,11,13,15,17,19-Nonaoxo-eicosanoyl-[acp]. 10 Malonyl-CoA + Acyl-carrier protein <=> 3,5,7,9,11,13,15,17,19-Nonaoxo-eicosanoyl-[acp] + 10 CO2 + 10 CoA (R06643, EC 2.3.1.235, 2.3.1.-). Catalysed by minimal PKS ketosynthase (KS/KS alpha): G4Z16_23870; minimal PKS chain-length factor (CLF/KS beta): G4Z16_23875; minimal PKS acyl carrier protein: G4Z16_23880.
- 3-Oxo-OPC8-CoA <=> OPC6-CoA. OPC6-CoA + Acetyl-CoA <=> CoA + 3-Oxo-OPC8-CoA (R07891, EC 2.3.1.16). Catalysed by acetyl-CoA acyltransferase: G4Z16_05915, G4Z16_25435.
- 3-Oxo-OPC6-CoA <=> OPC4-CoA. OPC4-CoA + Acetyl-CoA <=> CoA + 3-Oxo-OPC6-CoA (R07895, EC 2.3.1.16). Catalysed by acetyl-CoA acyltransferase: G4Z16_05915, G4Z16_25435.
- 3-Oxo-OPC4-CoA <=> (+)-7-Isojasmonic acid CoA. (+)-7-Isojasmonic acid CoA + Acetyl-CoA <=> CoA + 3-Oxo-OPC4-CoA (R07899, EC 2.3.1.16). Catalysed by acetyl-CoA acyltransferase: G4Z16_05915, G4Z16_25435.
- Acetyl-CoA <=> Acetoacetyl-CoA. 2 Acetyl-CoA <=> CoA + Acetoacetyl-CoA (R00238, EC 2.3.1.16, 2.3.1.9). Catalysed by acetyl-CoA C-acetyltransferase: G4Z16_03200, G4Z16_03665, G4Z16_08945, G4Z16_12700, G4Z16_21225; acetyl-CoA acyltransferase: G4Z16_05915, G4Z16_25435.
- trans-Anhydromevalonate 5-phosphate <=> Isopentenyl phosphate. trans-Anhydromevalonate 5-phosphate <=> Isopentenyl phosphate + CO2 (R12895, EC 4.1.1.126). Catalysed by flavin prenyltransferase: G4Z16_12985.
- Chorismate <=> 2-Amino-2-deoxyisochorismate. 2-Amino-2-deoxyisochorismate + L-Glutamate <=> Chorismate + L-Glutamine (R08956, EC 2.6.1.86). Catalysed by 2-amino-4-deoxychorismate synthase: G4Z16_26055.
- 1,4-Dihydroxy-2-naphthoyl-CoA <=> 1,4-Dihydroxy-2-naphthoate. 1,4-Dihydroxy-2-naphthoyl-CoA + H2O <=> 1,4-Dihydroxy-2-naphthoate + CoA (R07262, EC 3.1.2.28). Catalysed by 1,4-dihydroxy-2-naphthoyl-CoA hydrolase: G4Z16_03845.
- 2-Phosphoglycolate <=> Glycolate. 2-Phosphoglycolate + H2O <=> Glycolate + Orthophosphate (R01334, EC 3.1.3.18). Catalysed by phosphoglycolate phosphatase: G4Z16_19385.
- Glycolate + Oxygen <=> Glyoxylate + Hydrogen peroxide (R00475, EC 1.1.3.15). Catalysed by glycolate dehydrogenase FAD-linked subunit: G4Z16_22045, G4Z16_29680; glycolate dehydrogenase FAD-binding subunit: G4Z16_29685; glycolate dehydrogenase iron-sulfur subunit: G4Z16_29690.
- Glyoxylate + L-Glutamate <=> 2-Oxoglutarate + Glycine. Glycine + 2-Oxoglutarate <=> Glyoxylate + L-Glutamate (R00372, EC 2.6.1.44). Catalysed by alanine-glyoxylate transaminase / serine-glyoxylate transaminase / serine-pyruvate transaminase: G4Z16_29585.
- Glycine <=> L-Serine. 5,10-Methylenetetrahydrofolate + Glycine + H2O <=> Tetrahydrofolate + L-Serine (R00945, EC 2.1.2.1). Catalysed by glycine hydroxymethyltransferase: G4Z16_08640.
- L-Serine + Glyoxylate <=> Hydroxypyruvate + Glycine (R00588, EC 2.6.1.45). Catalysed by alanine-glyoxylate transaminase / serine-glyoxylate transaminase / serine-pyruvate transaminase: G4Z16_29585.
- Glycine <=> Ammonia. Glycine + Tetrahydrofolate + NAD+ <=> 5,10-Methylenetetrahydrofolate + Ammonia + CO2 + NADH + H+ (R01221, EC 1.4.1.27). Catalysed by glycine cleavage system P protein (glycine dehydrogenase): gcvP (G4Z16_30690); dihydrolipoyl dehydrogenase: lpdA (G4Z16_25795); glycine cleavage system T protein (aminomethyltransferase): gcvT (G4Z16_08630); glycine cleavage system H protein: gcvH (G4Z16_08635).
- Demethylmenaquinol <=> Menaquinol. Demethylmenaquinol + S-Adenosyl-L-methionine <=> Menaquinol + S-Adenosyl-L-homocysteine (R09736, EC 2.1.1.163). Catalysed by demethylmenaquinone methyltransferase / 2-methoxy-6-polyprenyl-1,4-benzoquinol methylase: G4Z16_12615.
- 4-Hydroxybenzoate + all-trans-Polyprenyl diphosphate <=> 4-Hydroxy-3-polyprenylbenzoate. all-trans-Polyprenyl diphosphate + 4-Hydroxybenzoate <=> 4-Hydroxy-3-polyprenylbenzoate + Diphosphate (R05000, EC 2.5.1.39). Catalysed by 4-hydroxybenzoate polyprenyltransferase: G4Z16_13000.
- 4-Hydroxy-3-polyprenylbenzoate <=> 2-Polyprenylphenol. 2-Polyprenylphenol + CO2 <=> 4-Hydroxy-3-polyprenylbenzoate (R04985, EC 4.1.1.98). Catalysed by 4-hydroxy-3-polyprenylbenzoate decarboxylase: G4Z16_13005; flavin prenyltransferase: G4Z16_12985.
- 2-Methoxy-6-all-trans-polyprenyl-1,4-benzoquinol <=> 5-Methoxy-2-methyl-3-(all-trans-polyprenyl)benzene-1,4-diol. S-Adenosyl-L-methionine + 2-Methoxy-6-all-trans-polyprenyl-1,4-benzoquinol <=> S-Adenosyl-L-homocysteine + 5-Methoxy-2-methyl-3-(all-trans-polyprenyl)benzene-1,4-diol (R09737, EC 2.1.1.201). Catalysed by demethylmenaquinone methyltransferase / 2-methoxy-6-polyprenyl-1,4-benzoquinol methylase: G4Z16_12615.
- D-Fructose 6-phosphate <=> D-Mannose 6-phosphate. D-Mannose 6-phosphate <=> D-Fructose 6-phosphate (R00772, EC 5.3.1.8). Catalysed by mannose-6-phosphate isomerase: manA (G4Z16_21535).
- D-Mannose 6-phosphate <=> D-Mannose 1-phosphate (R01818, EC 5.4.2.8). Catalysed by phosphomannomutase: G4Z16_11165, G4Z16_21520; mannose-1-phosphate guanylyltransferase / phosphomannomutase: G4Z16_30640.
- D-Mannose 1-phosphate <=> GDP-mannose. GTP + D-Mannose 1-phosphate <=> Diphosphate + GDP-mannose (R00885, EC 2.7.7.13). Catalysed by mannose-1-phosphate guanylyltransferase: G4Z16_21455; mannose-1-phosphate guanylyltransferase / phosphomannomutase: G4Z16_30640.
- Anthranilate <=> Anthraniloyl-CoA. ATP + Anthranilate + CoA <=> AMP + Diphosphate + Anthraniloyl-CoA (R00982, EC 6.2.1.32). Catalysed by 2-aminobenzoate-CoA ligase: G4Z16_06345.
- Anthraniloyl-CoA <=> 2-Methylquinolin-4-ol. Anthraniloyl-CoA + 2 Malonyl-CoA <=> 2-Methylquinolin-4-ol + 3 CO2 + 3 CoA (R12049, EC 2.3.1.-). Catalysed by acyl carrier protein: G4Z16_06450, G4Z16_14255, G4Z16_24430.
- Indoleglycerol phosphate <=> Indole. Indoleglycerol phosphate <=> Indole + D-Glyceraldehyde 3-phosphate (R02340, EC 4.2.1.20). Catalysed by tryptophan synthase alpha chain: G4Z16_00990, G4Z16_00995, G4Z16_26545; tryptophan synthase beta chain: trpB.
- L-Methionine <=> S-Adenosyl-L-methionine. Orthophosphate + Diphosphate + S-Adenosyl-L-methionine <=> ATP + L-Methionine + H2O (R00177, EC 2.5.1.6). Catalysed by S-adenosylmethionine synthetase: G4Z16_29530.
- L-4-Hydroxyphenylglycine + L-Arginine + L-Serine <=> Nocardicin G. 5 ATP + 3 L-4-Hydroxyphenylglycine + L-Arginine + L-Serine + H2O <=> 5 AMP + 5 Diphosphate + Nocardicin G + L-4-Hydroxyphenylglycyl-L-arginine (R10880). Catalysed by MbtH protein: G4Z16_06030, G4Z16_23100.
- 6-Deoxydihydrokalafungin <=> Dihydrokalafungin. 6-Deoxydihydrokalafungin + Oxygen <=> Dihydrokalafungin + H2O (R06696). Catalysed by C-6 monooxygenase: G4Z16_28135.
- 2-Hydroxy-5-methyl-1-naphthoate <=> 2,7-Dihydroxy-5-methyl-1-naphthoate. 2-Hydroxy-5-methyl-1-naphthoate + 2 Reduced ferredoxin + 2 H+ + Oxygen <=> 2,7-Dihydroxy-5-methyl-1-naphthoate + 2 Oxidized ferredoxin + H2O (R10796, EC 1.14.15.31). Catalysed by 2-hydroxy-5-methyl-1-naphthoate 7-hydroxylase: G4Z16_02345, G4Z16_08235, G4Z16_08740, G4Z16_19925.
- (S)-beta-Tyrosyl-[pcp] <=> (S)-3-Chloro-beta-tyrosyl-[pcp]. (S)-beta-Tyrosyl-[pcp] + FADH2 + Cl- + Oxygen + H+ <=> (S)-3-Chloro-beta-tyrosyl-[pcp] + FAD + 2 H2O (R11368, EC 1.14.19.-). Catalysed by flavin reductase: G4Z16_05470.
- dTDP-4-dehydro-beta-L-rhamnose <=> dTDP-L-rhamnose. dTDP-L-rhamnose + NADP+ <=> dTDP-4-dehydro-beta-L-rhamnose + NADPH + H+ (R02777, EC 1.1.1.133). Catalysed by dTDP-4-dehydrorhamnose reductase: G4Z16_24230.
- Cyclooctat-9-en-7-ol <=> Cyclooctat-9-ene-5,7-diol. Cyclooctat-9-en-7-ol + Reduced acceptor + Oxygen <=> Cyclooctat-9-ene-5,7-diol + Acceptor + H2O (R12177, EC 1.14.99.61). Catalysed by cyclooctat-9-en-7-ol 5-monooxygenase: G4Z16_02340.
- delta-Carotene <=> alpha-Carotene (R06962, EC 5.5.1.19). Catalysed by lycopene beta-cyclase: G4Z16_15750.
- (R)-2-Aza-beta-tyrosyl-[pcp] <=> (R)-2-Aza-3-chloro-beta-tyrosyl-[pcp]. (R)-2-Aza-beta-tyrosyl-[pcp] + FADH2 + Cl- + Oxygen + H+ <=> (R)-2-Aza-3-chloro-beta-tyrosyl-[pcp] + FAD + 2 H2O (R11393, EC 1.14.19.-). Catalysed by flavin reductase: G4Z16_05470.
- Fe-coproporphyrin III <=> Heme. Fe-coproporphyrin III + 2 Hydrogen peroxide <=> Heme + 2 CO2 + 4 H2O (R11522, EC 1.3.98.5). Catalysed by hydrogen peroxide-dependent heme synthase: G4Z16_05875.
- L-Arogenate <=> L-Phenylalanine. L-Arogenate <=> L-Phenylalanine + H2O + CO2 (R00691, EC 4.2.1.51). Catalysed by prephenate dehydratase: pheA.
- 3-Dehydroshikimate <=> 3,4-Dihydroxybenzoate. 3-Dehydroshikimate <=> 3,4-Dihydroxybenzoate + H2O (R01627, EC 4.2.1.118). Catalysed by 3-dehydroshikimate dehydratase: G4Z16_18475.
- trans,trans-Farnesyl diphosphate <=> di-trans,poly-cis-Undecaprenyl diphosphate. trans,trans-Farnesyl diphosphate + 8 Isopentenyl diphosphate <=> di-trans,poly-cis-Undecaprenyl diphosphate + 8 Diphosphate (R06447, EC 2.5.1.31). Catalysed by undecaprenyl diphosphate synthase: G4Z16_24025.
- trans,trans-Farnesyl diphosphate <=> (1E,4S,5E,7R)-Germacra-1(10),5-dien-11-ol. trans,trans-Farnesyl diphosphate + H2O <=> (1E,4S,5E,7R)-Germacra-1(10),5-dien-11-ol + Diphosphate (R07647, EC 4.2.3.22). Catalysed by germacradienol/geosmin synthase: G4Z16_14665.
- (1E,4S,5E,7R)-Germacra-1(10),5-dien-11-ol <=> Geosmin. (1E,4S,5E,7R)-Germacra-1(10),5-dien-11-ol + H2O <=> Geosmin + Acetone (R09487, EC 4.1.99.16). Catalysed by germacradienol/geosmin synthase: G4Z16_14665.
- Acyl-carrier protein + Malonyl-CoA <=> Malonyl-[acyl-carrier protein]. Malonyl-CoA + Acyl-carrier protein <=> CoA + Malonyl-[acyl-carrier protein] (R01626, EC 2.3.1.39). Catalysed by [acyl-carrier-protein] S-malonyltransferase: G4Z16_24440.
- Ultra-long-chain mono-unsaturated trans-2-enoyl-[acyl-carrier protein] <=> Ultra-long-chain mono-unsaturated acyl-[acyl-carrier protein]. Ultra-long-chain mono-unsaturated acyl-[acyl-carrier protein] + NAD+ <=> Ultra-long-chain mono-unsaturated trans-2-enoyl-[acyl-carrier protein] + NADH + H+ (R13269, EC 1.3.1.118). Catalysed by meromycolic acid enoyl-[acyl-carrier protein] reductase: fabI (G4Z16_27450).
- Ultra-long-chain di-unsaturated trans-2-enoyl-[acyl-carrier protein] <=> Ultra-long-chain di-unsaturated acyl-[acyl-carrier protein]. Ultra-long-chain di-unsaturated acyl-[acyl-carrier protein] + NAD+ <=> Ultra-long-chain di-unsaturated trans-2-enoyl-[acyl-carrier protein] + NADH + H+ (R13273, EC 1.3.1.118). Catalysed by meromycolic acid enoyl-[acyl-carrier protein] reductase: fabI.
- Propanoyl-CoA + Malonyl-CoA <=> 3,5,7,9,11,13,15,17,19-Nonaoxo-henicosanoyl-[acp]. Propanoyl-CoA + 9 Malonyl-CoA + Acyl-carrier protein <=> 3,5,7,9,11,13,15,17,19-Nonaoxo-henicosanoyl-[acp] + 9 CO2 + 9 CoA (R06644, EC 2.3.1.-). Catalysed by minimal PKS ketosynthase (KS/KS alpha): G4Z16_23870; minimal PKS chain-length factor (CLF/KS beta): G4Z16_23875; minimal PKS acyl carrier protein: G4Z16_23880.
- Acetyl-CoA <=> Malonyl-CoA. ATP + Acetyl-CoA + HCO3- <=> ADP + Orthophosphate + Malonyl-CoA (R00742, EC 6.4.1.2). Catalysed by acetyl-CoA carboxylase, biotin carboxylase subunit: G4Z16_23905; acetyl-CoA carboxylase biotin carboxyl carrier protein: G4Z16_23900; acetyl-CoA/propionyl-CoA/long-chain acyl-CoA carboxylase, biotin carboxylase, biotin carboxyl carrier protein: G4Z16_11140.
- Acetaldehyde <=> Acetate. Acetaldehyde + NAD+ + H2O <=> Acetate + NADH + H+ (R00710, EC 1.2.1.3). Catalysed by aldehyde dehydrogenase (NAD+): G4Z16_01515, G4Z16_11195, G4Z16_13570, G4Z16_27930.
- Acetate <=> Acetyl-CoA. ATP + Acetate + CoA <=> AMP + Diphosphate + Acetyl-CoA (R00235, EC 6.2.1.1). Catalysed by acetyl-CoA synthetase: G4Z16_05290, acs (G4Z16_14015), G4Z16_25425.
- Propanoyl-CoA + Acetyl-CoA <=> 2-Methylacetoacetyl-CoA. Propanoyl-CoA + Acetyl-CoA <=> CoA + 2-Methylacetoacetyl-CoA (R00927, EC 2.3.1.16). Catalysed by acetyl-CoA acyltransferase: G4Z16_05915, G4Z16_25435.
- cis-beta-D-Glucosyl-2-hydroxycinnamate <=> cis-2-Hydroxycinnamate. cis-beta-D-Glucosyl-2-hydroxycinnamate + H2O <=> cis-2-Hydroxycinnamate + D-Glucose (R04998, EC 3.2.1.21). Catalysed by beta-glucosidase: G4Z16_02425, G4Z16_08310, G4Z16_30280; beta-glucosidase: G4Z16_05120, G4Z16_31515.
- Acetaldehyde <=> Acetate. Acetaldehyde + NADP+ + H2O <=> Acetate + NADPH + H+ (R00711, EC 1.2.1.-). Catalysed by aldehyde dehydrogenase: G4Z16_30380.
- Malonyl-CoA <=> Dodecanoyl-[acyl-carrier protein]. Malonyl-CoA + Acetyl-CoA <=> Dodecanoyl-[acyl-carrier protein] (R11671). Catalysed by 3-oxoacyl-[acyl-carrier protein] reductase: G4Z16_01235, G4Z16_04885, G4Z16_12705, G4Z16_23860, G4Z16_25415, G4Z16_25670, G4Z16_27385, fabG (G4Z16_27445), G4Z16_30780, G4Z16_30955, G4Z16_31675; [acyl-carrier-protein] S-malonyltransferase: G4Z16_24440.
- L-Aspartate <=> Oxaloacetate. L-Aspartate + 2-Oxoglutarate <=> Oxaloacetate + L-Glutamate (R00355, EC 2.6.1.1). Catalysed by aspartate aminotransferase: G4Z16_12270, G4Z16_23080.
- Phosphoenolpyruvate + Glycerone <=> Pyruvate + Glycerone phosphate (R01012, EC 2.7.1.121). Catalysed by phosphoenolpyruvate---glycerone phosphotransferase subunit DhaK: dhaK (G4Z16_30450).
- Glycerone phosphate <=> sn-Glycerol 1-phosphate. sn-Glycerol 1-phosphate + NAD+ <=> Glycerone phosphate + NADH + H+ (R05679, EC 1.1.1.261). Catalysed by glycerol-1-phosphate dehydrogenase [NAD(P)+]: G4Z16_03535.
- Glycerone phosphate <=> sn-Glycerol 1-phosphate. sn-Glycerol 1-phosphate + NADP+ <=> Glycerone phosphate + NADPH + H+ (R05680, EC 1.1.1.261). Catalysed by glycerol-1-phosphate dehydrogenase [NAD(P)+]: G4Z16_03535.
- Pyruvate <=> Phosphoenolpyruvate. ATP + Pyruvate <=> ADP + Phosphoenolpyruvate (R00200, EC 2.7.1.40). Catalysed by pyruvate kinase: pyk (G4Z16_08825), pyk (G4Z16_26665).
- Pyruvate <=> Acetyl-CoA. Pyruvate + CoA + NAD+ <=> Acetyl-CoA + CO2 + NADH + H+ (R00209, EC 1.2.1.104). Catalysed by pyruvate dehydrogenase E1 component: aceE (G4Z16_24510), aceE (G4Z16_25730), G4Z16_31285; dihydrolipoyl dehydrogenase: lpdA; pyruvate dehydrogenase E2 component (dihydrolipoyllysine-residue acetyltransferase): sucB (G4Z16_25790).
- Pyruvate <=> Acetyl-CoA. 2 Reduced ferredoxin + Acetyl-CoA + CO2 + 2 H+ <=> 2 Oxidized ferredoxin + Pyruvate + CoA (R01196, EC 1.2.7.11). Catalysed by 2-oxoglutarate/2-oxoacid ferredoxin oxidoreductase subunit alpha: G4Z16_12455; 2-oxoglutarate/2-oxoacid ferredoxin oxidoreductase subunit beta: G4Z16_12460.
- Oxaloacetate <=> Phosphoenolpyruvate. GTP + Oxaloacetate <=> GDP + Phosphoenolpyruvate + CO2 (R00431, EC 4.1.1.32). Catalysed by phosphoenolpyruvate carboxykinase (GTP): G4Z16_10870.
- Oxaloacetate <=> Phosphoenolpyruvate. ITP + Oxaloacetate <=> IDP + Phosphoenolpyruvate + CO2 (R00726, EC 4.1.1.32). Catalysed by phosphoenolpyruvate carboxykinase (GTP): G4Z16_10870.
- 4-Coumarate <=> 4-Hydroxystyrene. 4-Coumarate <=> 4-Hydroxystyrene + CO2 (R02952, EC 4.1.1.102). Catalysed by flavin prenyltransferase: G4Z16_12985.
- Sinapyl alcohol <=> Syringyl lignin (R03919, EC 1.11.1.21). Catalysed by catalase-peroxidase: katG (G4Z16_05760).
- Dopamine <=> 3,4-Dihydroxyphenylacetaldehyde. Dopamine + H2O + Oxygen <=> 3,4-Dihydroxyphenylacetaldehyde + Ammonia + Hydrogen peroxide (R04300, EC 1.4.3.21). Catalysed by primary-amine oxidase: G4Z16_01530.
- L-Tyrosine <=> 3-(4-Hydroxyphenyl)pyruvate. L-Tyrosine + 2-Oxoglutarate <=> 3-(4-Hydroxyphenyl)pyruvate + L-Glutamate (R00734, EC 2.6.1.1, 2.6.1.9). Catalysed by aspartate aminotransferase: G4Z16_12270, G4Z16_23080; histidinol-phosphate aminotransferase: hisC, G4Z16_26420, G4Z16_27260.
- Coniferyl alcohol <=> Guaiacyl lignin (R02596, EC 1.11.1.21). Catalysed by catalase-peroxidase: katG.
- 4-Coumaryl alcohol <=> p-Hydroxyphenyl lignin (R04007, EC 1.11.1.21). Catalysed by catalase-peroxidase: katG.
- all-trans-Neurosporene <=> beta-Zeacarotene (R04801, EC 5.5.1.19). Catalysed by lycopene beta-cyclase: G4Z16_15750.
- Isopentenyl diphosphate + Geranyl diphosphate <=> 2-cis,6-trans-Farnesyl diphosphate. Geranyl diphosphate + Isopentenyl diphosphate <=> 2-cis,6-trans-Farnesyl diphosphate + Diphosphate (R08528, EC 2.5.1.68). Catalysed by short-chain Z-isoprenyl diphosphate synthase: G4Z16_10755.
- Dimethylallyl diphosphate <=> tRNA containing 6-isopentenyladenosine. Dimethylallyl diphosphate + tRNA adenine <=> Diphosphate + tRNA containing 6-isopentenyladenosine (R01122, EC 2.5.1.75). Catalysed by tRNA dimethylallyltransferase: miaA (G4Z16_07060).
- Dimethylallyl diphosphate <=> 1-Hydroxy-2-methyl-2-butenyl 4-diphosphate. Dimethylallyl diphosphate + 2 Oxidized ferredoxin + H2O <=> 1-Hydroxy-2-methyl-2-butenyl 4-diphosphate + 2 Reduced ferredoxin + 2 H+ (R08210, EC 1.17.7.4). Catalysed by 4-hydroxy-3-methylbut-2-en-1-yl diphosphate reductase: G4Z16_10595.
- Chorismate <=> 3-[(1-Carboxyvinyl)oxy]benzoate. Chorismate <=> 3-[(1-Carboxyvinyl)oxy]benzoate + H2O (R10666, EC 4.2.1.151). Catalysed by chorismate dehydratase: G4Z16_12630.
- 3-[(1-Carboxyvinyl)oxy]benzoate <=> 6-Amino-6-deoxyfutalosine. S-Adenosyl-L-methionine + 3-[(1-Carboxyvinyl)oxy]benzoate + H2O <=> 6-Amino-6-deoxyfutalosine + L-Methionine + HCO3- (R10667, EC 2.5.1.120). Catalysed by aminodeoxyfutalosine synthase: mqnE (G4Z16_12975).
- Dehypoxanthine futalosine <=> Cyclic dehypoxanthine futalosine. Dehypoxanthine futalosine + S-Adenosyl-L-methionine <=> Cyclic dehypoxanthine futalosine + 5'-Deoxyadenosine + L-Methionine (R08588, EC 1.21.98.1). Catalysed by cyclic dehypoxanthinyl futalosine synthase: mqnC (G4Z16_12625).
- Cyclic dehypoxanthine futalosine <=> 1,4-Dihydroxy-6-naphthoate. Cyclic dehypoxanthine futalosine <=> 1,4-Dihydroxy-6-naphthoate + Glycerone (R08589, EC 4.1.99.29). Catalysed by 5,8-dihydroxy-2-naphthoate synthase: G4Z16_19400.
- Menaquinone <=> Menaquinol. Menaquinone + H+ + NADH <=> Menaquinol + NAD+ (R02964, EC 1.6.5.2). Catalysed by NAD(P)H dehydrogenase (quinone): G4Z16_19670; NAD(P)H dehydrogenase (quinone): wrbA (G4Z16_01995), wrbA (G4Z16_20380).
- 6-Amino-6-deoxyfutalosine <=> Futalosine. 6-Amino-6-deoxyfutalosine + H2O <=> Futalosine + Ammonia (R10695, EC 3.5.4.40). Catalysed by aminodeoxyfutalosine deaminase: G4Z16_07685.
- Futalosine <=> Dehypoxanthine futalosine. Futalosine + H2O <=> Dehypoxanthine futalosine + Hypoxanthine (R08587, EC 3.2.2.26). Catalysed by futalosine hydrolase: G4Z16_19405.
- Phylloquinol <=> Phylloquinone. Phylloquinone + NADH + H+ <=> Phylloquinol + NAD+ (R03816, EC 1.6.5.2). Catalysed by NAD(P)H dehydrogenase (quinone): G4Z16_19670; NAD(P)H dehydrogenase (quinone): wrbA.
- L-Valine <=> 3-Methyl-2-oxobutanoic acid. L-Valine + Pyruvate <=> 3-Methyl-2-oxobutanoic acid + L-Alanine (R01215, EC 2.6.1.66). Catalysed by alanine-synthesizing transaminase: G4Z16_10880.
- L-Valine <=> 3-Methyl-2-oxobutanoic acid. L-Valine + H2O + NAD+ <=> 3-Methyl-2-oxobutanoic acid + Ammonia + NADH + H+ (R01434, EC 1.4.1.23). Catalysed by valine dehydrogenase (NAD+): G4Z16_17790.
- 2-Oxoglutarate <=> Succinyl-CoA. 2 Reduced ferredoxin + Succinyl-CoA + CO2 + 2 H+ <=> 2 Oxidized ferredoxin + 2-Oxoglutarate + CoA (R01197, EC 1.2.7.11, 1.2.7.3). Catalysed by 2-oxoglutarate/2-oxoacid ferredoxin oxidoreductase subunit alpha: G4Z16_12455; 2-oxoglutarate/2-oxoacid ferredoxin oxidoreductase subunit beta: G4Z16_12460.
- 2-Oxoglutarate <=> Succinyl-CoA. 2-Oxoglutarate + CoA + NAD+ <=> Succinyl-CoA + CO2 + NADH + H+ (R08549, EC 1.2.1.105). Catalysed by dihydrolipoyl dehydrogenase: lpdA; 2-oxoglutarate dehydrogenase E2 component (dihydrolipoamide succinyltransferase): G4Z16_23935; multifunctional 2-oxoglutarate metabolism enzyme: G4Z16_09695.
- L-Glutamate <=> 2-Oxoglutarate. 2 L-Glutamate + NADP+ <=> L-Glutamine + 2-Oxoglutarate + NADPH + H+ (R00114, EC 1.4.1.13). Catalysed by glutamate synthase (NADPH) large chain: gltB (G4Z16_26620); glutamate synthase (NADPH) small chain: G4Z16_26625.
- L-Glutamate <=> L-Glutamyl 5-phosphate. ATP + L-Glutamate <=> ADP + L-Glutamyl 5-phosphate (R00239, EC 2.7.2.11). Catalysed by glutamate 5-kinase: G4Z16_23565.
- L-Glutamate <=> N-Acetyl-L-glutamate. Acetyl-CoA + L-Glutamate <=> CoA + N-Acetyl-L-glutamate (R00259, EC 2.3.1.1). Catalysed by amino-acid N-acetyltransferase: G4Z16_13380; glutamate N-acetyltransferase / amino-acid N-acetyltransferase: argJ (G4Z16_29020).
- N-Acetyl-L-glutamate <=> N-Acetyl-L-glutamate 5-phosphate. ATP + N-Acetyl-L-glutamate <=> ADP + N-Acetyl-L-glutamate 5-phosphate (R02649, EC 2.7.2.8). Catalysed by acetylglutamate kinase: argB (G4Z16_29025).
- L-Glutamate + L-Aspartate 4-semialdehyde <=> 2-Oxoglutarate + L-2,4-Diaminobutanoate (R06977, EC 2.6.1.76). Catalysed by diaminobutyrate-2-oxoglutarate transaminase: ectB (G4Z16_27220).
- Links L-2,4-Diaminobutanoate and 1,3-Diaminopropane. L-2,4-Diaminobutanoate <=> 1,3-Diaminopropane + CO2 (R07650, EC 4.1.1.86). Catalysed by L-2,4-diaminobutyrate decarboxylase: G4Z16_26685.
- Uroporphyrinogen I <=> Coproporphyrinogen I. Uroporphyrinogen I <=> Coproporphyrinogen I + 4 CO2 (R04972, EC 4.1.1.37). Catalysed by uroporphyrinogen decarboxylase: hemE.
- Coproporphyrinogen III <=> Coproporphyrin III. Coproporphyrinogen III + 3 Oxygen <=> Coproporphyrin III + 3 Hydrogen peroxide (R04178, EC 1.3.3.15). Catalysed by protoporphyrinogen/coproporphyrinogen III oxidase: hemG.
- Protoporphyrin <=> Magnesium protoporphyrin. ATP + Protoporphyrin + Magnesium cation + H2O <=> ADP + Orthophosphate + Magnesium protoporphyrin + 2 H+ (R03877, EC 6.6.1.1). Catalysed by magnesium chelatase subunit D: G4Z16_27285.
- Heme <=> Heme O. Heme + H2O + trans,trans-Farnesyl diphosphate <=> Heme O + Diphosphate (R07411, EC 2.5.1.141). Catalysed by heme o synthase: G4Z16_27005.
- Heme O <=> Heme A. Heme O + H2O + 2 Acceptor <=> Heme A + 2 Reduced acceptor (R07412, EC 1.17.99.9). Catalysed by heme a synthase: G4Z16_27020.
- Heme <=> Biliverdin. Heme + 6 Reduced ferredoxin + 3 Oxygen + 6 H+ <=> Biliverdin + Fe2+ + CO + 6 Oxidized ferredoxin + 3 H2O (R11579, EC 1.14.15.20). Catalysed by heme oxygenase (biliverdin-producing, ferredoxin): G4Z16_25020.
- 3-Phospho-D-glycerate <=> 3-Phospho-D-glyceroyl phosphate. ATP + 3-Phospho-D-glycerate <=> ADP + 3-Phospho-D-glyceroyl phosphate (R01512, EC 2.7.2.3). Catalysed by phosphoglycerate kinase: G4Z16_26950.
- 3-Phospho-D-glycerate <=> 3-Phosphonooxypyruvate. 3-Phospho-D-glycerate + NAD+ <=> 3-Phosphonooxypyruvate + NADH + H+ (R01513, EC 1.1.1.95). Catalysed by D-3-phosphoglycerate dehydrogenase / 2-oxoglutarate reductase: G4Z16_08305.
- L-Serine <=> Pyruvate. L-Serine <=> Pyruvate + Ammonia (R00220, EC 4.3.1.17, 4.3.1.19). Catalysed by L-serine dehydratase: G4Z16_08645; threonine dehydratase: G4Z16_10925.
- L-Serine <=> O-Phospho-L-serine. O-Phospho-L-serine + H2O <=> L-Serine + Orthophosphate (R00582, EC 3.1.3.3). Catalysed by phosphoserine phosphatase: G4Z16_15930, serB (G4Z16_27475).
- O-Phospho-L-serine <=> 3-Phosphonooxypyruvate. O-Phospho-L-serine + 2-Oxoglutarate <=> 3-Phosphonooxypyruvate + L-Glutamate (R04173, EC 2.6.1.52). Catalysed by phosphoserine aminotransferase: G4Z16_19485.
- L-Serine <=> L-Cysteine. L-Serine + Hydrogen sulfide <=> L-Cysteine + H2O (R00891, EC 4.2.1.22). Catalysed by cystathionine beta-synthase: G4Z16_21235.
- L-Serine <=> L-Cystathionine. L-Serine + L-Homocysteine <=> L-Cystathionine + H2O (R01290, EC 4.2.1.22). Catalysed by cystathionine beta-synthase: G4Z16_21235.
- L-Cystathionine <=> L-Cysteine. L-Cystathionine + H2O <=> L-Cysteine + Ammonia + 2-Oxobutanoate (R01001, EC 4.4.1.1). Catalysed by cystathionine gamma-lyase: G4Z16_15830.
- L-Cystathionine <=> L-Homocysteine. L-Cystathionine + H2O <=> L-Homocysteine + Ammonia + Pyruvate (R01286, EC 4.4.1.13). Catalysed by cysteine-S-conjugate beta-lyase: G4Z16_24300.
- L-Homocysteine <=> L-Methionine. 5-Methyltetrahydrofolate + L-Homocysteine <=> Tetrahydrofolate + L-Methionine (R00946, EC 2.1.1.13). Catalysed by 5-methyltetrahydrofolate--homocysteine methyltransferase: metH (G4Z16_28685).
- 2-(2'-Methylthio)ethylmalic acid <=> 3-(2'-Methylthio)ethylmalic acid (R08620, EC 4.2.1.170). Catalysed by 3-isopropylmalate/(R)-2-methylmalate dehydratase large subunit: leuC.
- 2-Oxo-5-methylthiopentanoic acid <=> Homomethionine. 2-Oxo-5-methylthiopentanoic acid + L-Amino acid <=> Homomethionine + 2-Oxo acid (R08622, EC 2.6.1.-). Catalysed by branched-chain amino acid aminotransferase: ilvE, G4Z16_08245, G4Z16_29190.
- L-Homocysteine <=> L-Methionine. 5-Methyltetrahydropteroyltri-L-glutamate + L-Homocysteine <=> Tetrahydropteroyltri-L-glutamate + L-Methionine (R04405, EC 2.1.1.14). Catalysed by 5-methyltetrahydropteroyltriglutamate--homocysteine methyltransferase: G4Z16_14905, metE (G4Z16_25625).
- L-Homocysteine <=> L-Methionine. S-Methyl-L-methionine + L-Homocysteine <=> 2 L-Methionine (R11063, EC 2.1.1.10). Catalysed by homocysteine S-methyltransferase: mmuM (G4Z16_06405).
- D-Glycerate <=> 2-Phospho-D-glycerate. D-Glycerate + ATP <=> 2-Phospho-D-glycerate + ADP (R08572, EC 2.7.1.165). Catalysed by glycerate 2-kinase: G4Z16_04760.
- 2-Phospho-D-glycerate <=> Phosphoenolpyruvate. 2-Phospho-D-glycerate <=> Phosphoenolpyruvate + H2O (R00658, EC 4.2.1.11). Catalysed by enolase 1/2/3: eno (G4Z16_21065).
- 2-Phospho-D-glycerate <=> 3-Phospho-D-glycerate (R01518, EC 5.4.2.11). Catalysed by 2,3-bisphosphoglycerate-dependent phosphoglycerate mutase: G4Z16_18710.
- Ammonia <=> L-Glutamine. L-Glutamine + H2O <=> L-Glutamate + Ammonia (R00256, EC 3.5.1.2, 6.3.5.5). Catalysed by carbamoyl-phosphate synthase large subunit: carB; carbamoyl-phosphate synthase small subunit: carA; phosphoribosylformylglycinamidine synthase subunit PurQ / glutaminase: purQ (G4Z16_17725).
- L-Proline <=> (S)-1-Pyrroline-5-carboxylate. L-Proline + NAD+ <=> (S)-1-Pyrroline-5-carboxylate + NADH + H+ (R01248, EC 1.5.1.2). Catalysed by pyrroline-5-carboxylate reductase: proC (G4Z16_13250).
- L-Proline <=> (S)-1-Pyrroline-5-carboxylate. L-Proline + NADP+ <=> (S)-1-Pyrroline-5-carboxylate + NADPH + H+ (R01251, EC 1.5.1.2). Catalysed by pyrroline-5-carboxylate reductase: proC.
- L-Proline <=> (S)-1-Pyrroline-5-carboxylate. L-Proline + Quinone <=> (S)-1-Pyrroline-5-carboxylate + Hydroquinone (R01253, EC 1.5.5.2). Catalysed by proline dehydrogenase: G4Z16_08270.
- ATP + Glycerol <=> ADP + sn-Glycerol 3-phosphate (R00847, EC 2.7.1.30). Catalysed by glycerol kinase: glpK (G4Z16_28670), glpK (G4Z16_30575).
- Links sn-Glycerol 3-phosphate and Glycerol. sn-Glycerol 3-phosphate + H2O <=> Glycerol + Orthophosphate (R00841, EC 3.1.3.21). Catalysed by glycerol-1-phosphatase: G4Z16_27600.
- Links D-Glyceraldehyde and D-Glycerate. D-Glyceraldehyde + NAD+ + H2O <=> D-Glycerate + NADH + H+ (R01752, EC 1.2.1.3). Catalysed by aldehyde dehydrogenase (NAD+): G4Z16_01515, G4Z16_11195, G4Z16_13570, G4Z16_27930.
- CDP-diacylglycerol <=> Phosphatidylserine. CDP-diacylglycerol + L-Serine <=> CMP + Phosphatidylserine (R01800, EC 2.7.8.8). Catalysed by CDP-diacylglycerol---serine O-phosphatidyltransferase: pssA (G4Z16_04740).
- Phosphatidylserine <=> Phosphatidylethanolamine. Phosphatidylserine <=> Phosphatidylethanolamine + CO2 (R02055, EC 4.1.1.65). Catalysed by phosphatidylserine decarboxylase: G4Z16_04735.
- Phosphatidate <=> CDP-diacylglycerol. CTP + Phosphatidate <=> Diphosphate + CDP-diacylglycerol (R01799, EC 2.7.7.41). Catalysed by phosphatidate cytidylyltransferase: G4Z16_07795.
- Phosphatidate <=> 1-Acyl-sn-glycerol 3-phosphate. Phosphatidate + CoA <=> 1-Acyl-sn-glycerol 3-phosphate + Acyl-CoA (R02241, EC 2.3.1.51). Catalysed by 1-acyl-sn-glycerol-3-phosphate acyltransferase: G4Z16_26035, G4Z16_27745, G4Z16_29085, G4Z16_31130.
- Phosphatidylcholine <=> 1,2-Diacyl-sn-glycerol. Phosphatidylcholine + H2O <=> 1,2-Diacyl-sn-glycerol + Choline phosphate (R01312, EC 3.1.4.3). Catalysed by phospholipase C: G4Z16_17130.
